bin_48 (msysbio/microbetag): Heavy Metal Tolerance
Organism: an organism or community that the file does not name
5 reactions and 3 genes.
The model file names no subsystems; reactions are grouped by the subsystem or pathway that their identifiers have in BiGG, VMH, KEGG or MetaCyc, so a group may be only a fragment of its pathway.

- Cadmium [cytosol] + H+ [periplasm] → Cadmium [extracellular space] + H+ [cytosol]. Cadmium  Cd2  transport out via proton antiport  cytosolexternal, encoded by SCN18_26_2_15_R4_B_scaffold_695_18853_22083__ and SCN18_26_2_15_R4_B_scaffold_695_22080_23261__.
- Cadmium [periplasm] + H+ [periplasm] → Cadmium [extracellular space] + H+ [cytosol]. Cadmium  Cd2  transport out via proton antiport  periplasmexternal, encoded by SCN18_26_2_15_R4_B_scaffold_695_18853_22083__ and SCN18_26_2_15_R4_B_scaffold_695_22080_23261__.
- Copper [cytosol] + H+ [periplasm] + Potassium [periplasm] → Copper [periplasm] + H+ [cytosol] + Potassium [cytosol]. Copper  Cu2  transport out via proton antiport  periplasm, encoded by SCN18_26_2_15_R4_B_scaffold_261_46149_46976__.
- H+ [periplasm] + Zinc [cytosol] → H+ [cytosol] + Zinc [extracellular space]. Zinc  Zn2  transport out via proton antiport  cytosolexternal, encoded by SCN18_26_2_15_R4_B_scaffold_695_18853_22083__ and SCN18_26_2_15_R4_B_scaffold_695_22080_23261__.
- H+ [periplasm] + Zinc [periplasm] → H+ [cytosol] + Zinc [extracellular space]. Zinc  Zn2  transport out via proton antiport  periplasmexternal, encoded by SCN18_26_2_15_R4_B_scaffold_695_18853_22083__ and SCN18_26_2_15_R4_B_scaffold_695_22080_23261__.